EMBL GEMs Bacillus persicus B48 IBRC M 10115 DSM 25386 CECT 8001: Glycine and Serine Metabolism
Organism: Bacillus persicus B48 IBRC M 10115 DSM 25386 CECT 8001
11 reactions and 16 genes.
The model file names no subsystems; reactions are grouped by the subsystem or pathway that their identifiers have in BiGG, VMH, KEGG or MetaCyc, so a group may be only a fragment of its pathway.

reaction | equation | compartment | EC | gene rule | PMID
AGTi: Alanine glyoxylate aminotransferase  irreversible | L-Alanine + Glyoxylate <-> Glycine + Pyruvate | cytosol | 2.6.1.44 | WP_090745386.1 | -
GHMT2r: Glycine hydroxymethyltransferase, reversible | L-Serine + 5,6,7,8-Tetrahydrofolate <-> Glycine + H2O + 5,10-Methylenetetrahydrofolate | cytosol | 2.1.2.1 | WP_090748830.1 | -
GLYAT: Glycine C-acetyltransferase | Acetyl-CoA + Glycine <-> L-2-Amino-3-oxobutanoate + CoA | cytosol | 2.3.1.37 | WP_090740472.1 | -
DSERDHr: D-serine dehydrogenase | NADP+ + D-Serine <-> 2-Aminomalonate semialdehyde + H+ + NADPH | cytosol | - | WP_090744796.1 | -
LSERDHr: L-serine dehydrogenase | NADP+ + L-Serine <-> 2-Aminomalonate semialdehyde + H+ + NADPH | cytosol | 1.1.1.276 | WP_090743764.1 or WP_090744796.1 | -
GLYCK2: Glycerate kinase | ATP + (R)-Glycerate -> D-Glycerate 2-phosphate + ADP + H+ | cytosol | 2.7.1.31 | WP_090742485.1 | -
PGCD: Phosphoglycerate dehydrogenase | 3-Phospho-D-glycerate + NAD+ -> 3-Phosphohydroxypyruvate + H+ + NADH | cytosol | 1.1.1.95 | WP_090747505.1 or WP_090749286.1 | -
PSERT: Phosphoserine transaminase | 3-Phosphohydroxypyruvate + L-Glutamate -> 2-Oxoglutarate + O-Phospho-L-serine | cytosol | 2.6.1.52 | WP_090746504.1 | -
PSP_L: Phosphoserine phosphatase (L-serine) | H2O + O-Phospho-L-serine -> Phosphate + L-Serine | cytosol | 3.1.3.3 | WP_090745367.1 or WP_090749543.1 or WP_090750320.1 | -
SERD_L: L-serine deaminase | L-Serine -> Ammonium + Pyruvate | cytosol | 4.3.1.19 | WP_090740139.1 or (WP_090745413.1 and WP_090745416.1) | -
SARCOX: Sarcosine oxidase | H2O + O2 + Sarcosine -> Formaldehyde + Glycine + Hydrogen peroxide | cytosol | 1.5.3.1 | WP_090747378.1 | -